Valine, leucine and isoleucine biosynthesis in Photobacterium profundum SS9
Subsystem of Path2Models BMID000000140369, a genome-scale metabolic model of Photobacterium profundum SS9. It holds 24 reactions and 13 genes.
The model assigns no subsystems; reactions are grouped by the KEGG pathway of their KEGG reaction, so a group may be only a fragment of its pathway. Arrows are two-way because the pipeline did not curate directions.

1. R03898, EC 4.2.1.35
   H2O + citraconate(2-) <=> D-erythro-3-methylmalate(2-)  (intracellular)
   Genes: PBPRA0416 or PBPRA0417

2. (2R,3S)-3-methylmalate:NAD+ oxidoreductase, EC 1.1.1.85, 1.1.1.n5
   NADH(2-) + CO(2) + 2-oxobutanoate <=> D-erythro-3-methylmalate(2-) + NAD(+)  (intracellular)
   Genes: PBPRA0418

3. 3-Isopropylmalate:NAD+ oxidoreductase, EC 1.1.1.85
   H(+) + NADH(2-) + (2S)-2-isopropyl-3-oxosuccinate(2-) <=> NAD(+) + (2R,3S)-3-isopropylmalate(2-)  (intracellular)
   Genes: PBPRA0418

4. 3-Isopropylmalate hydro-lyase, EC 4.2.1.33
   (2R,3S)-3-isopropylmalate(2-) <=> 2-isopropylmaleate(2-) + H2O  (intracellular)
   Genes: PBPRA0416 or PBPRA0417

5. 2-Isopropylmalate hydro-lyase, EC 4.2.1.33
   (2S)-2-isopropylmalate(2-) <=> 2-isopropylmaleate(2-) + H2O  (intracellular)
   Genes: PBPRA0416 or PBPRA0417

6. L-leucine:NAD+ oxidoreductase (deaminating), EC 1.4.1.9
   H(+) + NADH(2-) + NH4(+) + 4-methyl-2-oxopentanoate <=> L-leucine zwitterion + H2O + NAD(+)  (intracellular)
   Genes: PBPRA3594

7. L-Leucine:2-oxoglutarate aminotransferase, EC 2.6.1.42, 2.6.1.6, 2.6.1.67
   4-methyl-2-oxopentanoate + L-glutamate <=> L-leucine zwitterion + 2-oxoglutarate  (intracellular)
   Genes: PBPRA3594

8. L-Valine:2-oxoglutarate aminotransferase, EC 2.6.1.42, 2.6.1.6
   3-methyl-2-oxobutanoate + L-glutamate <=> L-valine zwitterion + 2-oxoglutarate  (intracellular)
   Genes: PBPRA3594 or PBPRA0054 or PBPRA2626

9. L-Isoleucine:2-oxoglutarate aminotransferase, EC 2.6.1.42, 2.6.1.67
   2-oxoglutarate + L-isoleucine zwitterion <=> (S)-3-methyl-2-oxovalerate + L-glutamate  (intracellular)
   Genes: PBPRA3594

10. (R)-2,3-Dihydroxy-3-methylpentanoate hydro-lyase, EC 4.2.1.9
   H2O + (S)-3-methyl-2-oxovalerate <=> (2R,3R)-2,3-dihydroxy-3-methylpentanoate  (intracellular)
   Genes: PBPRA3595

11. (R)-2,3-Dihydroxy-3-methylpentanoate:NADP+ oxidoreductase (isomerizing), EC 1.1.1.86
   H(+) + (R)-3-hydroxy-3-methyl-2-oxopentanoate + NADPH <=> (2R,3R)-2,3-dihydroxy-3-methylpentanoate + NADP(+)  (intracellular)
   Genes: PBPRA0085

12. (R)-2,3-Dihydroxy-3-methylbutanoate:NADP+ oxidoreductase (isomerizing), EC 1.1.1.86
   H(+) + 3-hydroxy-3-methyl-2-oxobutanoate + NADPH <=> NADP(+) + 2,3-dihydroxy-3-methylbutanoate  (intracellular)
   Genes: PBPRA0085

13. 2,3-Dihydroxy-3-methylbutanoate hydro-lyase, EC 4.2.1.9
   2,3-dihydroxy-3-methylbutanoate <=> H2O + 3-methyl-2-oxobutanoate  (intracellular)
   Genes: PBPRA3595

14. acetyl-CoA:3-methyl-2-oxobutanoate C-acetyltransferase (thioester-hydrolysing, carboxymethyl-forming), EC 2.3.3.13, 4.1.3.12
   H2O + acetyl-CoA(4-) + 3-methyl-2-oxobutanoate <=> H(+) + CoA + (2S)-2-isopropylmalate(2-)  (intracellular)
   Genes: PBPRA0419

15. L-Valine:pyruvate aminotransferase, EC 2.6.1.66
   3-methyl-2-oxobutanoate + L-alanine zwitterion <=> L-valine zwitterion + pyruvate  (intracellular)
   Genes: PBPRA0054 or PBPRA2626 or PBPRA3594

16. pyruvate:2-oxobutanoate acetaldehydetransferase (decarboxylating), EC 2.2.1.6, 4.1.3.18
   H(+) + 2-oxobutanoate + pyruvate <=> (S)-2-hydroxy-2-ethyl-3-oxobutanoate + CO(2)  (intracellular)
   Genes: PBPRA0425 or PBPRA0426 or PBPRA3593

17. (S)-2-Aceto-2-hydroxybutanoate:NADP+ oxidoreductase (isomerizing), EC 1.1.1.86, 5.4.99.3
   (S)-2-hydroxy-2-ethyl-3-oxobutanoate <=> (R)-3-hydroxy-3-methyl-2-oxopentanoate  (intracellular)
   Genes: PBPRA0085

18. pyruvate:pyruvate acetaldehydetransferase (decarboxylating), EC 2.2.1.6, 4.1.3.18
   H(+) + 2 pyruvate <=> CO(2) + 2-acetyllactate  (intracellular)
   Genes: PBPRA0425 or PBPRA0426 or PBPRA3593

19. 2-Acetolactate methylmutase, EC 1.1.1.86, 5.4.99.3
   3-hydroxy-3-methyl-2-oxobutanoate <=> 2-acetyllactate  (intracellular)
   Genes: PBPRA0085

20. R01652, EC 1.1.1.85
   H(+) + (2S)-2-isopropyl-3-oxosuccinate(2-) <=> CO(2) + 4-methyl-2-oxopentanoate  (intracellular)
   Genes: PBPRA0418

21. L-Valine:NAD+ oxidoreductase(deaminating), EC 1.4.1.23, 1.4.1.9
   H(+) + NADH(2-) + NH4(+) + 3-methyl-2-oxobutanoate <=> L-valine zwitterion + H2O + NAD(+)  (intracellular)
   Genes: PBPRA0054 or PBPRA2626 or PBPRA3594

22. L-Isoleucine:NAD+ oxidoreductase(deaminating), EC 1.4.1.9
   H2O + L-isoleucine zwitterion + NAD(+) <=> H(+) + NADH(2-) + NH4(+) + (S)-3-methyl-2-oxovalerate  (intracellular)
   Genes: PBPRA3594

23. L-threonine ammonia-lyase (2-oxobutanoate-forming), EC 4.3.1.19
   NH4(+) + 2-oxobutanoate <=> L-threonine zwitterion  (intracellular)
   Genes: PBPRA3596

24. (R)-2-Methylmalate hydro-lyase, EC 4.2.1.35
   H2O + citraconate(2-) <=> D-citramalate(2-)  (intracellular)
   Genes: PBPRA0416 or PBPRA0417